Metabolic pathways - Alkalitalea saponilacus (part 2 of 6)
KEGG pathway asx01100
Organism: Alkalitalea saponilacus (Prokaryotes > Bacteria > Bacteroidota > Alkalitalea)
The steps and any description are KEGG's general ones. This genome's genes are matched to them by orthology.
Only part of this genome's gene assignments is listed here.

Lysine biosynthesis, DAP aminotransferase pathway, aspartate => lysine (module M00527, complete in this genome)
Step 7: meso-2,6-Diaminoheptanedioate <=> L-Lysine. meso-2,6-Diaminoheptanedioate <=> L-Lysine + CO2 (R00451, EC 4.1.1.20). Catalysed by diaminopimelate decarboxylase: lysA (CDL62_05230).

PreQ1 biosynthesis, GTP => 7-Aminomethyl-7-deazaguanine (module M00988, complete in this genome)
Step 1: GTP <=> Formamidopyrimidine nucleoside triphosphate. GTP + H2O <=> Formamidopyrimidine nucleoside triphosphate (R00428, EC 3.5.4.16). Catalysed by GTP cyclohydrolase IA: folE (CDL62_10555).
Step 2: Formamidopyrimidine nucleoside triphosphate <=> 2,5-Diaminopyrimidine nucleoside triphosphate. Formamidopyrimidine nucleoside triphosphate + H2O <=> 2,5-Diaminopyrimidine nucleoside triphosphate + Formate (R05046, EC 3.5.4.16). Catalysed by GTP cyclohydrolase IA: folE.
Step 3: 2,5-Diaminopyrimidine nucleoside triphosphate <=> 2,5-Diamino-6-(5'-triphosphoryl-3',4'-trihydroxy-2'-oxopentyl)-amino-4-oxopyrimidine (R05048, EC 3.5.4.16). Catalysed by GTP cyclohydrolase IA: folE.
Step 4: 2,5-Diamino-6-(5'-triphosphoryl-3',4'-trihydroxy-2'-oxopentyl)-amino-4-oxopyrimidine <=> 7,8-Dihydroneopterin 3'-triphosphate. 7,8-Dihydroneopterin 3'-triphosphate + H2O <=> 2,5-Diamino-6-(5'-triphosphoryl-3',4'-trihydroxy-2'-oxopentyl)-amino-4-oxopyrimidine (R04639, EC 3.5.4.16). Catalysed by GTP cyclohydrolase IA: folE.
Step 5: 7,8-Dihydroneopterin 3'-triphosphate <=> 6-Carboxy-5,6,7,8-tetrahydropterin. 7,8-Dihydroneopterin 3'-triphosphate + H2O <=> 6-Carboxy-5,6,7,8-tetrahydropterin + Acetaldehyde + Triphosphate (R09959, EC 4.1.2.50). Catalysed by 6-pyruvoyltetrahydropterin/6-carboxytetrahydropterin synthase: CDL62_07935.
Step 6: 6-Carboxy-5,6,7,8-tetrahydropterin <=> 7-Carboxy-7-carbaguanine. 6-Carboxy-5,6,7,8-tetrahydropterin <=> 7-Carboxy-7-carbaguanine + Ammonia (R10002, EC 4.3.99.3). Catalysed by 7-carboxy-7-deazaguanine synthase: CDL62_17605.
Step 7: 7-Carboxy-7-carbaguanine <=> 7-Cyano-7-carbaguanine. 2 ATP + Ammonia + 7-Carboxy-7-carbaguanine <=> 2 AMP + 2 Diphosphate + 7-Cyano-7-carbaguanine (R09978, EC 6.3.4.20). Catalysed by 7-cyano-7-deazaguanine synthase: queC (CDL62_17600).
Step 8: 7-Cyano-7-carbaguanine <=> 7-Aminomethyl-7-carbaguanine. 7-Aminomethyl-7-carbaguanine + 2 NADP+ <=> 7-Cyano-7-carbaguanine + 2 NADPH + 2 H+ (R07605, EC 1.7.1.13). Catalysed by 7-cyano-7-deazaguanine reductase: CDL62_17610; 7-cyano-7-deazaguanine reductase: queF (CDL62_13830).

De novo pyrimidine biosynthesis, glutamine (+ PRPP) => UMP (module M00051, complete in this genome)
Step 1: L-Glutamine <=> Carbamoyl phosphate. 2 ATP + L-Glutamine + HCO3- + H2O <=> 2 ADP + Orthophosphate + L-Glutamate + Carbamoyl phosphate (R00575, EC 6.3.5.5). Catalysed by carbamoyl-phosphate synthase large subunit: CDL62_05635, CDL62_09600; carbamoyl-phosphate synthase small subunit: CDL62_05560.
Step 2: Carbamoyl phosphate <=> N-Carbamoyl-L-aspartate. Carbamoyl phosphate + L-Aspartate <=> Orthophosphate + N-Carbamoyl-L-aspartate (R01397, EC 2.1.3.2). Catalysed by aspartate carbamoyltransferase catalytic subunit: pyrB (CDL62_16505); aspartate carbamoyltransferase regulatory subunit: CDL62_16515.
Step 3: N-Carbamoyl-L-aspartate <=> (S)-Dihydroorotate. (S)-Dihydroorotate + H2O <=> N-Carbamoyl-L-aspartate (R01993, EC 3.5.2.3). Catalysed by dihydroorotase: CDL62_04105.
Step 4: (S)-Dihydroorotate <=> Orotate. (S)-Dihydroorotate + Fumarate <=> Orotate + Succinate (R01867, EC 1.3.98.1). Catalysed by dihydroorotate dehydrogenase (fumarate): CDL62_00045, CDL62_02800, CDL62_03795, CDL62_17350. Alternatively: (S)-Dihydroorotate + NAD+ <=> Orotate + H+ + NADH (R01869, EC 1.3.1.14). Catalysed by dihydroorotate dehydrogenase electron transfer subunit: CDL62_16590; dihydroorotate dehydrogenase (NAD+) catalytic subunit: CDL62_16585.
Step 5: Orotate + 5-Phospho-alpha-D-ribose 1-diphosphate <=> Orotidine 5'-phosphate. Orotidine 5'-phosphate + Diphosphate <=> Orotate + 5-Phospho-alpha-D-ribose 1-diphosphate (R01870, EC 2.4.2.10). Catalysed by orotate phosphoribosyltransferase: CDL62_05810.
Step 6: Orotidine 5'-phosphate <=> UMP. Orotidine 5'-phosphate <=> UMP + CO2 (R00965, EC 4.1.1.23). Catalysed by orotidine-5'-phosphate decarboxylase: pyrF (CDL62_02400).

Tryptophan biosynthesis, chorismate => tryptophan (module M00023, complete in this genome)
Step 1: Chorismate <=> Anthranilate. Chorismate + Ammonia <=> Anthranilate + Pyruvate + H2O (R00985, EC 4.1.3.27). Catalysed by anthranilate synthase component I: CDL62_05130; anthranilate synthase component II: CDL62_05125. Alternatively: Chorismate + L-Glutamine <=> Anthranilate + Pyruvate + L-Glutamate (R00986, EC 4.1.3.27). Catalysed by anthranilate synthase component I: CDL62_05130; anthranilate synthase component II: CDL62_05125.
Step 2: Anthranilate <=> N-(5-Phospho-D-ribosyl)anthranilate. N-(5-Phospho-D-ribosyl)anthranilate + Diphosphate <=> Anthranilate + 5-Phospho-alpha-D-ribose 1-diphosphate (R01073, EC 2.4.2.18). Catalysed by anthranilate phosphoribosyltransferase: trpD (CDL62_05120).
Step 3: N-(5-Phospho-D-ribosyl)anthranilate <=> 1-(2-Carboxyphenylamino)-1-deoxy-D-ribulose 5-phosphate (R03509, EC 5.3.1.24). Catalysed by phosphoribosylanthranilate isomerase: CDL62_05025.
Step 4: 1-(2-Carboxyphenylamino)-1-deoxy-D-ribulose 5-phosphate <=> Indoleglycerol phosphate. 1-(2-Carboxyphenylamino)-1-deoxy-D-ribulose 5-phosphate <=> Indoleglycerol phosphate + CO2 + H2O (R03508, EC 4.1.1.48). Catalysed by indole-3-glycerol phosphate synthase: CDL62_05030.
Step 5: Indoleglycerol phosphate <=> L-Tryptophan. L-Serine + Indoleglycerol phosphate <=> L-Tryptophan + D-Glyceraldehyde 3-phosphate + H2O (R02722, EC 4.2.1.20). Catalysed by tryptophan synthase alpha chain: CDL62_05015; tryptophan synthase beta chain: trpB (CDL62_05020), trpB (CDL62_12455).

Lycopene biosynthesis, geranylgeranyl-PP => lycopene (module M00097, complete in this genome)
Step 1: Geranylgeranyl diphosphate <=> Prephytoene diphosphate. 2 Geranylgeranyl diphosphate <=> Diphosphate + Prephytoene diphosphate (R02065, EC 2.5.1.32). Catalysed by 15-cis-phytoene synthase: CDL62_12190.
Step 2: Prephytoene diphosphate <=> 15-cis-Phytoene. Prephytoene diphosphate <=> Diphosphate + 15-cis-Phytoene (R04218, EC 2.5.1.32). Catalysed by 15-cis-phytoene synthase: CDL62_12190.
Step 3: 15-cis-Phytoene <=> 15,9'-dicis-Phytofluene. Reaction R09653.
Step 4: 15,9'-dicis-Phytofluene <=> 9,15,9'-tricis-zeta-Carotene. Reaction R09654.
Step 5: 9,15,9'-tricis-zeta-Carotene <=> 9,9'-dicis-zeta-Carotene. Reaction R09655.
Step 6: 9,9'-dicis-zeta-Carotene <=> 7,9,9'-tricis-Neurosporene. Reaction R09656.
Step 7: 7,9,9'-tricis-Neurosporene <=> 7,9,7',9'-tetracis-Lycopene. Reaction R09658.
Step 8: 7,9,7',9'-tetracis-Lycopene <=> Lycopene. Reaction R07512.
Step 9: From the product of step 2: 15-cis-Phytoene <=> all-trans-Phytofluene. 15-cis-Phytoene + Acceptor <=> all-trans-Phytofluene + Reduced acceptor (R09692, EC 1.3.99.28, 1.3.99.29, 1.3.99.31). Catalysed by phytoene desaturase: CDL62_12195.
Step 10: all-trans-Phytofluene <=> all-trans-zeta-Carotene. all-trans-Phytofluene + Acceptor <=> all-trans-zeta-Carotene + Reduced acceptor (R04787, EC 1.3.99.28, 1.3.99.29, 1.3.99.31). Catalysed by phytoene desaturase: CDL62_12195.
Step 11: all-trans-zeta-Carotene <=> all-trans-Neurosporene. all-trans-zeta-Carotene + Reduced acceptor + Oxygen <=> all-trans-Neurosporene + 2 H2O + Acceptor (R04798, EC 1.3.99.26, 1.3.99.28, 1.3.99.31). Catalysed by phytoene desaturase: CDL62_12195.
Step 12: all-trans-Neurosporene <=> Lycopene. all-trans-Neurosporene + Reduced acceptor + Oxygen <=> Lycopene + Acceptor + 2 H2O (R04800, EC 1.3.99.26, 1.3.99.31). Catalysed by phytoene desaturase: CDL62_12195.

Guanine ribonucleotide biosynthesis, IMP => GDP,GTP (module M00050, complete in this genome)
Step 1: IMP <=> Xanthosine 5'-phosphate. IMP + NAD+ + H2O <=> Xanthosine 5'-phosphate + NADH + H+ (R01130, EC 1.1.1.205). Catalysed by IMP dehydrogenase: CDL62_01080.
Step 2: Xanthosine 5'-phosphate <=> GMP. ATP + Xanthosine 5'-phosphate + Ammonia <=> AMP + Diphosphate + GMP (R01230, EC 6.3.5.2). Catalysed by GMP synthase (glutamine-hydrolysing): CDL62_17445. Alternatively: ATP + Xanthosine 5'-phosphate + L-Glutamine + H2O <=> AMP + Diphosphate + GMP + L-Glutamate (R01231, EC 6.3.5.2). Catalysed by GMP synthase (glutamine-hydrolysing): CDL62_17445.
Step 3: GMP <=> GDP. ATP + GMP <=> ADP + GDP (R00332, EC 2.7.4.8). Catalysed by guanylate kinase: CDL62_00550.
Step 4: GDP <=> GTP. ATP + GDP <=> ADP + GTP (R00330, EC 2.7.4.6). Catalysed by nucleoside-diphosphate kinase: CDL62_16395.

Pyrimidine ribonucleotide biosynthesis, UMP => UDP/UTP,CDP/CTP (module M00052, complete in this genome)
Step 1: UMP <=> UDP. ATP + UMP <=> ADP + UDP (R00158, EC 2.7.4.22). Catalysed by uridylate kinase: CDL62_09035.
Step 2: UDP <=> UTP. ATP + UDP <=> ADP + UTP (R00156, EC 2.7.4.6). Catalysed by nucleoside-diphosphate kinase: CDL62_16395.
Step 3: UTP <=> CTP. ATP + UTP + Ammonia <=> ADP + Orthophosphate + CTP (R00571, EC 6.3.4.2). Catalysed by CTP synthase: CDL62_13395. Alternatively: ATP + UTP + L-Glutamine + H2O <=> ADP + Orthophosphate + CTP + L-Glutamate (R00573, EC 6.3.4.2). Catalysed by CTP synthase: CDL62_13395.
Step 4: CTP <=> CDP. ATP + CDP <=> ADP + CTP (R00570, EC 2.7.4.6). Catalysed by nucleoside-diphosphate kinase: CDL62_16395.

Pentose phosphate pathway, oxidative phase, glucose-6P => ribulose-5P (module M00006, complete in this genome)
Step 1: beta-D-Glucose 6-phosphate <=> D-Glucono-1,5-lactone 6-phosphate. beta-D-Glucose 6-phosphate + NADP+ <=> D-Glucono-1,5-lactone 6-phosphate + NADPH + H+ (R02736, EC 1.1.1.363, 1.1.1.49). Catalysed by glucose-6-phosphate 1-dehydrogenase: zwf (CDL62_01510). Alternatively: beta-D-Glucose 6-phosphate + NAD+ <=> D-Glucono-1,5-lactone 6-phosphate + NADH + H+ (R10907, EC 1.1.1.363). Catalysed by glucose-6-phosphate 1-dehydrogenase: zwf.
Step 2: D-Glucono-1,5-lactone 6-phosphate <=> 6-Phospho-D-gluconate. D-Glucono-1,5-lactone 6-phosphate + H2O <=> 6-Phospho-D-gluconate (R02035, EC 3.1.1.31). Catalysed by 6-phosphogluconolactonase: pgl (CDL62_01515).
Step 3: 6-Phospho-D-gluconate <=> D-Ribulose 5-phosphate. 6-Phospho-D-gluconate + NADP+ <=> D-Ribulose 5-phosphate + CO2 + NADPH + H+ (R01528, EC 1.1.1.44). Catalysed by 6-phosphogluconate dehydrogenase: CDL62_01240. Alternatively: 6-Phospho-D-gluconate + NAD+ <=> D-Ribulose 5-phosphate + CO2 + NADH + H+ (R10221, EC 1.1.1.343). Catalysed by 6-phosphogluconate dehydrogenase: CDL62_01240.

NAD biosynthesis, aspartate => quinolinate => NAD (module M00115, complete in this genome)
Step 1: L-Aspartate <=> Iminoaspartate. L-Aspartate + Oxygen <=> Iminoaspartate + Hydrogen peroxide (R00481, EC 1.4.3.16). Catalysed by L-aspartate oxidase: CDL62_08985.
Step 2: Iminoaspartate <=> Quinolinate. Quinolinate + 2 H2O + Orthophosphate <=> Iminoaspartate + Glycerone phosphate (R04292, EC 2.5.1.72). Catalysed by quinolinate synthase: CDL62_07835.
Step 3: Quinolinate <=> Nicotinate D-ribonucleotide. Nicotinate D-ribonucleotide + Diphosphate + CO2 <=> Quinolinate + 5-Phospho-alpha-D-ribose 1-diphosphate (R03348, EC 2.4.2.19). Catalysed by nicotinate-nucleotide pyrophosphorylase (carboxylating): nadC (CDL62_04820).
Step 4: Nicotinate D-ribonucleotide <=> Deamino-NAD+. ATP + Nicotinate D-ribonucleotide <=> Diphosphate + Deamino-NAD+ (R03005, EC 2.7.7.18). Catalysed by nicotinate-nucleotide adenylyltransferase: CDL62_00545.
Step 5: Deamino-NAD+ <=> NAD+. ATP + Deamino-NAD+ + L-Glutamine + H2O <=> AMP + Diphosphate + NAD+ + L-Glutamate (R00257, EC 6.3.5.1). Catalysed by NAD+ synthase (glutamine-hydrolysing): CDL62_02500.

Pantothenate biosynthesis, valine/L-aspartate => pantothenate (module M00119, complete in this genome)
Step 1: L-Valine <=> 3-Methyl-2-oxobutanoic acid. Reaction R01214 (CDL62_08225, CDL62_18425), as in step 5 of module M00019.
Step 2: 3-Methyl-2-oxobutanoic acid <=> 2-Dehydropantoate. 5,10-Methylenetetrahydrofolate + 3-Methyl-2-oxobutanoic acid + H2O <=> Tetrahydrofolate + 2-Dehydropantoate (R01226, EC 2.1.2.11). Catalysed by 3-methyl-2-oxobutanoate hydroxymethyltransferase: panB (CDL62_03935).
Step 3: 2-Dehydropantoate <=> (R)-Pantoate. (R)-Pantoate + NADP+ <=> 2-Dehydropantoate + NADPH + H+ (R02472, EC 1.1.1.169). Catalysed by 2-dehydropantoate 2-reductase: CDL62_14445.
Step 4: New starting compound: L-Aspartate <=> beta-Alanine. L-Aspartate <=> beta-Alanine + CO2 (R00489, EC 4.1.1.11). Catalysed by aspartate 1-decarboxylase: CDL62_09455.
Step 5: (R)-Pantoate + beta-Alanine <=> Pantothenate. ATP + (R)-Pantoate + beta-Alanine <=> AMP + Diphosphate + Pantothenate (R02473, EC 6.3.2.1). Catalysed by pantoate--beta-alanine ligase: CDL62_09460.

Coenzyme A biosynthesis, pantothenate => CoA (module M00120, complete in this genome)
Step 1: Pantothenate <=> D-4'-Phosphopantothenate. ATP + Pantothenate <=> ADP + D-4'-Phosphopantothenate (R03018, EC 2.7.1.33). Catalysed by type III pantothenate kinase: CDL62_04130.
Step 2: D-4'-Phosphopantothenate <=> (R)-4'-Phosphopantothenoyl-L-cysteine. CTP + D-4'-Phosphopantothenate + L-Cysteine <=> CMP + Diphosphate + (R)-4'-Phosphopantothenoyl-L-cysteine (R04231, EC 6.3.2.5). Catalysed by phosphopantothenoylcysteine decarboxylase / phosphopantothenate---cysteine ligase: CDL62_13500.
Step 3: (R)-4'-Phosphopantothenoyl-L-cysteine <=> Pantetheine 4'-phosphate. (R)-4'-Phosphopantothenoyl-L-cysteine <=> Pantetheine 4'-phosphate + CO2 (R03269, EC 4.1.1.36). Catalysed by phosphopantothenoylcysteine decarboxylase / phosphopantothenate---cysteine ligase: CDL62_13500.
Step 4: Pantetheine 4'-phosphate <=> Dephospho-CoA. ATP + Pantetheine 4'-phosphate <=> Diphosphate + Dephospho-CoA (R03035, EC 2.7.7.3). Catalysed by pantetheine-phosphate adenylyltransferase: CDL62_05690.
Step 5: Dephospho-CoA <=> CoA. ATP + Dephospho-CoA <=> ADP + CoA (R00130, EC 2.7.1.24). Catalysed by dephospho-CoA kinase: CDL62_17830.

Galacturonate degradation, bacteria, galacturonate => pyruvate + glyceraldehyde-3P (module M00631, complete in this genome)
Step 1: D-Galacturonate <=> D-Tagaturonate (R01983, EC 5.3.1.12). Catalysed by glucuronate isomerase: CDL62_01210.
Step 2: D-Tagaturonate <=> D-Altronate. D-Altronate + NAD+ <=> D-Tagaturonate + NADH + H+ (R02555, EC 1.1.1.58). Catalysed by tagaturonate reductase: CDL62_05980.
Step 3: D-Altronate <=> 2-Dehydro-3-deoxy-D-gluconate. D-Altronate <=> 2-Dehydro-3-deoxy-D-gluconate + H2O (R01540, EC 4.2.1.7). Catalysed by altronate hydrolase: CDL62_05975.
Step 4: 2-Dehydro-3-deoxy-D-gluconate <=> 2-Dehydro-3-deoxy-6-phospho-D-gluconate. ATP + 2-Dehydro-3-deoxy-D-gluconate <=> ADP + 2-Dehydro-3-deoxy-6-phospho-D-gluconate (R01541, EC 2.7.1.45). Catalysed by 2-dehydro-3-deoxygluconokinase: CDL62_01215, CDL62_01230.
Step 5: 2-Dehydro-3-deoxy-6-phospho-D-gluconate <=> Pyruvate + D-Glyceraldehyde 3-phosphate. 2-Dehydro-3-deoxy-6-phospho-D-gluconate <=> D-Glyceraldehyde 3-phosphate + Pyruvate (R05605, EC 4.1.2.14). Catalysed by 2-dehydro-3-deoxyphosphogluconate aldolase / (4S)-4-hydroxy-2-oxoglutarate aldolase: CDL62_01220.

Adenine ribonucleotide biosynthesis, IMP => ADP,ATP (module M00049, complete in this genome)
Step 1: IMP <=> N6-(1,2-Dicarboxyethyl)-AMP. GTP + IMP + L-Aspartate <=> GDP + Orthophosphate + N6-(1,2-Dicarboxyethyl)-AMP (R01135, EC 6.3.4.4). Catalysed by adenylosuccinate synthase: CDL62_12710.
Step 2: N6-(1,2-Dicarboxyethyl)-AMP <=> AMP. N6-(1,2-Dicarboxyethyl)-AMP <=> Fumarate + AMP (R01083, EC 4.3.2.2). Catalysed by adenylosuccinate lyase: CDL62_14420.
Step 3: AMP <=> ADP. ATP + AMP <=> 2 ADP (R00127, EC 2.7.4.3). Catalysed by adenylate kinase: CDL62_06095.
Step 4: ADP <=> ATP. ATP + NDP <=> ADP + Nucleoside triphosphate (R00331, EC 2.7.4.6). Catalysed by nucleoside-diphosphate kinase: CDL62_16395.

CMP-KDO biosynthesis, ribulose-5P => CMP-KDO (module M00063, complete in this genome)
Step 1: D-Ribulose 5-phosphate <=> D-Arabinose 5-phosphate. D-Arabinose 5-phosphate <=> D-Ribulose 5-phosphate (R01530, EC 5.3.1.13). Catalysed by arabinose-5-phosphate isomerase: CDL62_13920.
Step 2: D-Arabinose 5-phosphate <=> 3-Deoxy-D-manno-octulosonate 8-phosphate. 3-Deoxy-D-manno-octulosonate 8-phosphate + Orthophosphate <=> Phosphoenolpyruvate + D-Arabinose 5-phosphate + H2O (R03254, EC 2.5.1.55). Catalysed by 2-dehydro-3-deoxyphosphooctonate aldolase (KDO 8-P synthase): CDL62_17205.
Step 3: 3-Deoxy-D-manno-octulosonate 8-phosphate <=> 3-Deoxy-D-manno-octulosonate. 3-Deoxy-D-manno-octulosonate 8-phosphate + H2O <=> 3-Deoxy-D-manno-octulosonate + Orthophosphate (R03350, EC 3.1.3.45). Catalysed by 3-deoxy-D-manno-octulosonate 8-phosphate phosphatase (KDO 8-P phosphatase): CDL62_14240.
Step 4: 3-Deoxy-D-manno-octulosonate <=> CMP-3-deoxy-D-manno-octulosonate. CTP + 3-Deoxy-D-manno-octulosonate <=> Diphosphate + CMP-3-deoxy-D-manno-octulosonate (R03351, EC 2.7.7.38). Catalysed by 3-deoxy-manno-octulosonate cytidylyltransferase (CMP-KDO synthetase): kdsB (CDL62_10225).

C1-unit interconversion, prokaryotes (module M00140, complete in this genome)
Step 1: Tetrahydrofolate <=> 5,10-Methylenetetrahydrofolate. 5,10-Methylenetetrahydrofolate + Glycine + H2O <=> Tetrahydrofolate + L-Serine (R00945, EC 2.1.2.1). Catalysed by glycine hydroxymethyltransferase: glyA (CDL62_12655).
Step 2: 5,10-Methylenetetrahydrofolate <=> 5,10-Methenyltetrahydrofolate. 5,10-Methylenetetrahydrofolate + NADP+ <=> 5,10-Methenyltetrahydrofolate + NADPH (R01220, EC 1.5.1.5). Catalysed by methylenetetrahydrofolate dehydrogenase (NADP+) / methenyltetrahydrofolate cyclohydrolase: CDL62_16850.
Step 3: 5,10-Methenyltetrahydrofolate <=> 10-Formyltetrahydrofolate. 5,10-Methenyltetrahydrofolate + H2O <=> 10-Formyltetrahydrofolate + H+ (R01655, EC 3.5.4.9). Catalysed by methylenetetrahydrofolate dehydrogenase (NADP+) / methenyltetrahydrofolate cyclohydrolase: CDL62_16850.
Step 4: 10-Formyltetrahydrofolate <=> Tetrahydrofolate. Tetrahydrofolate + Formate + ATP <=> ADP + Orthophosphate + 10-Formyltetrahydrofolate (R00943, EC 6.3.4.3). Catalysed by formate--tetrahydrofolate ligase: CDL62_08970.

Isoleucine biosynthesis, pyruvate => 2-oxobutanoate (module M00535, complete in this genome)
Step 1: Pyruvate <=> (R)-2-Methylmalate. Acetyl-CoA + Pyruvate + H2O <=> (R)-2-Methylmalate + CoA (R07399, EC 2.3.3.21). Catalysed by (R)-citramalate synthase: CDL62_07360.
Step 2: (R)-2-Methylmalate <=> 2-Methylmaleate. (R)-2-Methylmalate <=> 2-Methylmaleate + H2O (R03896, EC 4.2.1.35). Catalysed by 3-isopropylmalate/(R)-2-methylmalate dehydratase large subunit: leuC (CDL62_07370); 3-isopropylmalate/(R)-2-methylmalate dehydratase small subunit: leuD (CDL62_07365).
Step 3: 2-Methylmaleate <=> D-erythro-3-Methylmalate. 2-Methylmaleate + H2O <=> D-erythro-3-Methylmalate (R03898, EC 4.2.1.35). Catalysed by 3-isopropylmalate/(R)-2-methylmalate dehydratase large subunit: leuC; 3-isopropylmalate/(R)-2-methylmalate dehydratase small subunit: leuD.
Step 4: D-erythro-3-Methylmalate <=> 2-Oxobutanoate. 2-Oxobutanoate + CO2 + NADH + H+ <=> D-erythro-3-Methylmalate + NAD+ (R00994, EC 1.1.1.85). Catalysed by 3-isopropylmalate dehydrogenase: leuB (CDL62_07355).

Glycine cleavage system (module M00621, complete in this genome)
Step 1: Glycine + Lipoylprotein <=> [Protein]-S8-aminomethyldihydrolipoyllysine + CO2 (R03425, EC 1.4.4.2). Catalysed by glycine cleavage system P protein (glycine dehydrogenase): gcvP (CDL62_11465).
Step 2: [Protein]-S8-aminomethyldihydrolipoyllysine + Tetrahydrofolate <=> Dihydrolipoylprotein + 5,10-Methylenetetrahydrofolate + Ammonia (R04125, EC 2.1.2.10). Catalysed by glycine cleavage system T protein (aminomethyltransferase): gcvT (CDL62_17375).
Step 3: Dihydrolipoylprotein <=> Lipoylprotein. Dihydrolipoylprotein + NAD+ <=> Lipoylprotein + NADH + H+ (R03815, EC 1.8.1.4). Catalysed by dihydrolipoyl dehydrogenase: lpdA, CDL62_04240.
Step 4: From the substrate of step 2: Glycine + Tetrahydrofolate <=> Ammonia + 5,10-Methylenetetrahydrofolate. Glycine + Tetrahydrofolate + NAD+ <=> 5,10-Methylenetetrahydrofolate + Ammonia + CO2 + NADH + H+ (R01221, EC 1.4.1.27). Catalysed by glycine cleavage system P protein (glycine dehydrogenase): gcvP; dihydrolipoyl dehydrogenase: lpdA, CDL62_04240; glycine cleavage system T protein (aminomethyltransferase): gcvT; glycine cleavage system H protein: gcvH (CDL62_10220).

Leucine biosynthesis, 2-oxoisovalerate => 2-oxoisocaproate (module M00432, complete in this genome)
Step 1: 3-Methyl-2-oxobutanoic acid + Acetyl-CoA <=> alpha-Isopropylmalate. alpha-Isopropylmalate + CoA <=> Acetyl-CoA + 3-Methyl-2-oxobutanoic acid + H2O (R01213, EC 2.3.3.13). Catalysed by 2-isopropylmalate synthase: CDL62_07375.
Step 2: alpha-Isopropylmalate => (2R,3S)-3-Isopropylmalate. alpha-Isopropylmalate <=> 2-Isopropylmaleate + H2O (R03968, EC 4.2.1.33). Catalysed by 3-isopropylmalate/(R)-2-methylmalate dehydratase large subunit: leuC; 3-isopropylmalate/(R)-2-methylmalate dehydratase small subunit: leuD. Then: (2R,3S)-3-Isopropylmalate <=> 2-Isopropylmaleate + H2O (R04001, EC 4.2.1.33). Catalysed by 3-isopropylmalate/(R)-2-methylmalate dehydratase large subunit: leuC; 3-isopropylmalate/(R)-2-methylmalate dehydratase small subunit: leuD.
Step 3: (2R,3S)-3-Isopropylmalate <=> 4-Methyl-2-oxopentanoate. (2R,3S)-3-Isopropylmalate + NAD+ <=> (2S)-2-Isopropyl-3-oxosuccinate + NADH + H+ (R04426, EC 1.1.1.85). Catalysed by 3-isopropylmalate dehydrogenase: leuB. Then: 4-Methyl-2-oxopentanoate + CO2 <=> (2S)-2-Isopropyl-3-oxosuccinate (R01652). Non-enzymatic.

Pyruvate oxidation, pyruvate => acetyl-CoA (module M00307, complete in this genome)
Step 1: Pyruvate + Thiamin diphosphate => 2-(alpha-Hydroxyethyl)thiamine diphosphate. Pyruvate + Thiamin diphosphate <=> 2-(alpha-Hydroxyethyl)thiamine diphosphate + CO2 (R00014, EC 2.2.1.6). Catalysed by acetolactate synthase I/II/III large subunit: ilvB; acetolactate synthase I/III small subunit: ilvN.
Step 2: 2-(alpha-Hydroxyethyl)thiamine diphosphate + Enzyme N6-(lipoyl)lysine => [Dihydrolipoyllysine-residue acetyltransferase] S-acetyldihydrolipoyllysine + Thiamin diphosphate. Reaction R03270.
Step 3: [Dihydrolipoyllysine-residue acetyltransferase] S-acetyldihydrolipoyllysine => Acetyl-CoA + Enzyme N6-(dihydrolipoyl)lysine. Acetyl-CoA + Enzyme N6-(dihydrolipoyl)lysine <=> CoA + [Dihydrolipoyllysine-residue acetyltransferase] S-acetyldihydrolipoyllysine (R02569, EC 2.3.1.12). Catalysed by pyruvate dehydrogenase E2 component (dihydrolipoyllysine-residue acetyltransferase): CDL62_02185.
  Alternative to steps 1-3: Pyruvate <=> Acetyl-CoA. Pyruvate + CoA + NAD+ <=> Acetyl-CoA + CO2 + NADH + H+ (R00209, EC 1.2.1.104). Catalysed by dihydrolipoyl dehydrogenase: lpdA, CDL62_04240; pyruvate dehydrogenase E2 component (dihydrolipoyllysine-residue acetyltransferase): CDL62_02185. Alternatively: 2 Reduced ferredoxin + Acetyl-CoA + CO2 + 2 H+ <=> 2 Oxidized ferredoxin + Pyruvate + CoA (R01196, EC 1.2.7.1, 1.2.7.11). Catalysed by 2-oxoglutarate/2-oxoacid ferredoxin oxidoreductase subunit alpha: CDL62_01475, CDL62_04920; 2-oxoglutarate/2-oxoacid ferredoxin oxidoreductase subunit beta: CDL62_01470, CDL62_04925; pyruvate-ferredoxin/flavodoxin oxidoreductase: nifJ (CDL62_13540). Alternatively: Pyruvate + CoA + Oxidized flavodoxin <=> Acetyl-CoA + CO2 + Reduced flavodoxin (R10866, EC 1.2.8.1). Catalysed by pyruvate-ferredoxin/flavodoxin oxidoreductase: nifJ.
Step 4: Enzyme N6-(dihydrolipoyl)lysine <=> Enzyme N6-(lipoyl)lysine. Reaction R07618 (lpdA, CDL62_04240), as in step 6 of module M00009.

dTDP-L-Rha biosynthesis, Glc-1P => dTDP-L-Rha (module M00793, complete in this genome)
Step 1: D-Glucose 1-phosphate <=> dTDP-glucose. dTTP + D-Glucose 1-phosphate <=> Diphosphate + dTDP-glucose (R02328, EC 2.7.7.24). Catalysed by glucose-1-phosphate thymidylyltransferase: rfbA (CDL62_17475).
Step 2: dTDP-glucose <=> dTDP-4-oxo-6-deoxy-D-glucose. dTDP-glucose <=> dTDP-4-oxo-6-deoxy-D-glucose + H2O (R06513, EC 4.2.1.46). Catalysed by dTDP-glucose 4,6-dehydratase: rfbB (CDL62_13570).
Step 3: dTDP-4-oxo-6-deoxy-D-glucose <=> dTDP-4-dehydro-beta-L-rhamnose (R06514, EC 5.1.3.13). Catalysed by dTDP-4-dehydrorhamnose 3,5-epimerase: rfbC (CDL62_17480).
Step 4: dTDP-4-dehydro-beta-L-rhamnose <=> dTDP-L-rhamnose. dTDP-L-rhamnose + NADP+ <=> dTDP-4-dehydro-beta-L-rhamnose + NADPH + H+ (R02777, EC 1.1.1.133). Catalysed by dTDP-4-dehydrorhamnose reductase: rfbD (CDL62_17485).

Lipoic acid biosynthesis, plants and bacteria, octanoyl-ACP => dihydrolipoyl-E2/H (module M00881, complete in this genome)
Step 1: Octanoyl-[acp] <=> [Lipoyl-carrier protein E2]-N6-octanoyl-L-lysine. Octanoyl-[acp] + Lipoyl-carrier protein E2 <=> [Lipoyl-carrier protein E2]-N6-octanoyl-L-lysine + Acyl-carrier protein (R12427, EC 2.3.1.181). Catalysed by lipoyl(octanoyl) transferase: CDL62_06935.
Step 2: [Lipoyl-carrier protein E2]-N6-octanoyl-L-lysine <=> Enzyme N6-(dihydrolipoyl)lysine. [Lipoyl-carrier protein E2]-N6-octanoyl-L-lysine + [Fe-S] cluster scaffold protein carrying a [4Fe-4S]2+ cluster + 2 S-Adenosyl-L-methionine + 2 Reduced [2Fe-2S] ferredoxin + 8 H+ <=> Enzyme N6-(dihydrolipoyl)lysine + [Fe-S] cluster scaffold protein + 2 Hydrogen sulfide + 4 Fe2+ + 2 L-Methionine + 2 5'-Deoxyadenosine + 2 Oxidized [2Fe-2S] ferredoxin (R12423, EC 2.8.1.8). Catalysed by lipoyl synthase: lipA (CDL62_06940).
Step 3: From the substrate of step 1: Octanoyl-[acp] <=> [Glycine cleavage system H]-N6-octanoyl-L-lysine. Octanoyl-[acp] + Glycine cleavage system H <=> [Glycine cleavage system H]-N6-octanoyl-L-lysine + Acyl-carrier protein (R12428, EC 2.3.1.181). Catalysed by lipoyl(octanoyl) transferase: CDL62_06935.
Step 4: [Glycine cleavage system H]-N6-octanoyl-L-lysine <=> Dihydrolipoylprotein. [Glycine cleavage system H]-N6-octanoyl-L-lysine + [Fe-S] cluster scaffold protein carrying a [4Fe-4S]2+ cluster + 2 S-Adenosyl-L-methionine + 2 Reduced [2Fe-2S] ferredoxin + 8 H+ <=> Dihydrolipoylprotein + [Fe-S] cluster scaffold protein + 2 Hydrogen sulfide + 4 Fe2+ + 2 L-Methionine + 2 5'-Deoxyadenosine + 2 Oxidized [2Fe-2S] ferredoxin (R12424, EC 2.8.1.8). Catalysed by lipoyl synthase: lipA.

Proline metabolism (module M00972, complete in this genome)
Step 1: L-Ornithine <=> L-Glutamate 5-semialdehyde. L-Ornithine + 2-Oxoglutarate <=> L-Glutamate 5-semialdehyde + L-Glutamate (R00667, EC 2.6.1.13). Catalysed by ornithine--oxo-acid transaminase: rocD (CDL62_17645).
Step 2: L-Glutamate 5-semialdehyde <=> (S)-1-Pyrroline-5-carboxylate. L-Glutamate 5-semialdehyde <=> (S)-1-Pyrroline-5-carboxylate + H2O (R03314). Non-enzymatic.
Step 3: (S)-1-Pyrroline-5-carboxylate <=> L-Proline. L-Proline + NAD+ <=> (S)-1-Pyrroline-5-carboxylate + NADH + H+ (R01248, EC 1.5.1.2). Catalysed by pyrroline-5-carboxylate reductase: proC (CDL62_05600). Alternatively: L-Proline + NADP+ <=> (S)-1-Pyrroline-5-carboxylate + NADPH + H+ (R01251, EC 1.5.1.2). Catalysed by pyrroline-5-carboxylate reductase: proC.
Step 4: L-Proline <=> (S)-1-Pyrroline-5-carboxylate. L-Proline + Quinone <=> (S)-1-Pyrroline-5-carboxylate + Hydroquinone (R01253, EC 1.5.5.2). Catalysed by proline dehydrogenase: CDL62_10620.

UDP-GalNAcA biosynthesis, UDP-GlcNAc => UDP-GalNAcA (module M01036, complete in this genome)
Step 1: UDP-N-acetyl-alpha-D-glucosamine <=> UDP-N-acetyl-2-amino-2-deoxy-D-glucuronate. UDP-N-acetyl-alpha-D-glucosamine + 2 NAD+ + H2O <=> UDP-N-acetyl-2-amino-2-deoxy-D-glucuronate + 2 NADH + 2 H+ (R00421, EC 1.1.1.136). Catalysed by UDP-N-acetyl-D-glucosamine/UDP-N-acetyl-D-galactosamine dehydrogenase: CDL62_08980.
Step 2: UDP-N-acetyl-2-amino-2-deoxy-D-glucuronate <=> UDP-N-acetyl-D-galactosaminuronic acid (R08706, EC 5.1.3.45). Catalysed by UDP-N-acetylglucosamine/UDP-N-acetyl-alpha-D-glucosaminouronate 4-epimerase: CDL62_17250.
Step 3: From the substrate of step 1: UDP-N-acetyl-alpha-D-glucosamine <=> UDP-N-acetyl-D-galactosamine (R00418, EC 5.1.3.7). Catalysed by UDP-N-acetylglucosamine/UDP-N-acetyl-alpha-D-glucosaminouronate 4-epimerase: CDL62_17250.
Step 4: UDP-N-acetyl-D-galactosamine <=> UDP-N-acetyl-D-galactosaminuronic acid. UDP-N-acetyl-D-galactosamine + 2 NAD+ + H2O <=> UDP-N-acetyl-D-galactosaminuronic acid + 2 NADH + 2 H+ (R06894, EC 1.1.1.-). Catalysed by UDP-N-acetyl-D-glucosamine/UDP-N-acetyl-D-galactosamine dehydrogenase: CDL62_08980.

Serine biosynthesis, glycerate-3P => serine (module M00020, complete in this genome)
Step 1: 3-Phospho-D-glycerate <=> 3-Phosphonooxypyruvate. 3-Phospho-D-glycerate + NAD+ <=> 3-Phosphonooxypyruvate + NADH + H+ (R01513, EC 1.1.1.95). Catalysed by D-3-phosphoglycerate dehydrogenase / 2-oxoglutarate reductase: CDL62_17365.
Step 2: 3-Phosphonooxypyruvate <=> O-Phospho-L-serine. O-Phospho-L-serine + 2-Oxoglutarate <=> 3-Phosphonooxypyruvate + L-Glutamate (R04173, EC 2.6.1.52). Catalysed by phosphoserine aminotransferase: CDL62_17370.
Step 3: O-Phospho-L-serine <=> L-Serine. O-Phospho-L-serine + H2O <=> L-Serine + Orthophosphate (R00582, EC 3.1.3.3). Catalysed by phosphoserine phosphatase: serB (CDL62_13355).

C10-C20 isoprenoid biosynthesis, bacteria (module M00364, complete in this genome)
Step 1: Dimethylallyl diphosphate + Isopentenyl diphosphate <=> Geranyl diphosphate. Dimethylallyl diphosphate + Isopentenyl diphosphate <=> Diphosphate + Geranyl diphosphate (R01658, EC 2.5.1.1). Catalysed by geranylgeranyl diphosphate synthase, type II: CDL62_07670.
Step 2: Geranyl diphosphate + Isopentenyl diphosphate <=> trans,trans-Farnesyl diphosphate. Geranyl diphosphate + Isopentenyl diphosphate <=> Diphosphate + trans,trans-Farnesyl diphosphate (R02003, EC 2.5.1.10). Catalysed by geranylgeranyl diphosphate synthase, type II: CDL62_07670.
Step 3: trans,trans-Farnesyl diphosphate + Isopentenyl diphosphate <=> Geranylgeranyl diphosphate. trans,trans-Farnesyl diphosphate + Isopentenyl diphosphate <=> Diphosphate + Geranylgeranyl diphosphate (R02061, EC 2.5.1.29). Catalysed by geranylgeranyl diphosphate synthase, type II: CDL62_07670.

Proline biosynthesis, glutamate => proline (module M00015, complete in this genome)
Step 1: L-Glutamate <=> L-Glutamyl 5-phosphate. ATP + L-Glutamate <=> ADP + L-Glutamyl 5-phosphate (R00239, EC 2.7.2.11). Catalysed by glutamate 5-kinase: proB (CDL62_05595).
Step 2: L-Glutamyl 5-phosphate <=> L-Glutamate 5-semialdehyde. L-Glutamate 5-semialdehyde + Orthophosphate + NADP+ <=> L-Glutamyl 5-phosphate + NADPH + H+ (R03313, EC 1.2.1.41). Catalysed by glutamate-5-semialdehyde dehydrogenase: CDL62_05590.
Step 3: L-Glutamate 5-semialdehyde <=> (S)-1-Pyrroline-5-carboxylate. L-Glutamate 5-semialdehyde <=> (S)-1-Pyrroline-5-carboxylate + H2O (R03314). Non-enzymatic.
Step 4: (S)-1-Pyrroline-5-carboxylate <=> L-Proline. Reaction R01251 (proC), as in step 3 of module M00972.

Phosphatidylcholine (PC) biosynthesis, PE => PC (module M00091, complete in this genome)
Step 1: Phosphatidylethanolamine <=> Phosphatidyl-N-methylethanolamine. S-Adenosyl-L-methionine + Phosphatidylethanolamine <=> S-Adenosyl-L-homocysteine + Phosphatidyl-N-methylethanolamine (R02056, EC 2.1.1.17). Catalysed by phosphatidylethanolamine/phosphatidyl-N-methylethanolamine N-methyltransferase: CDL62_08660.
Step 2: Phosphatidyl-N-methylethanolamine <=> Phosphatidyl-N-dimethylethanolamine. S-Adenosyl-L-methionine + Phosphatidyl-N-methylethanolamine <=> S-Adenosyl-L-homocysteine + Phosphatidyl-N-dimethylethanolamine (R03424, EC 2.1.1.71). Catalysed by phosphatidylethanolamine/phosphatidyl-N-methylethanolamine N-methyltransferase: CDL62_08660.
Step 3: Phosphatidyl-N-dimethylethanolamine <=> Phosphatidylcholine. S-Adenosyl-L-methionine + Phosphatidyl-N-dimethylethanolamine <=> S-Adenosyl-L-homocysteine + Phosphatidylcholine (R01320, EC 2.1.1.71). Catalysed by phosphatidylethanolamine/phosphatidyl-N-methylethanolamine N-methyltransferase: CDL62_08660.

Phosphatidylethanolamine (PE) biosynthesis, PA => PS => PE (module M00093, complete in this genome)
Step 1: Phosphatidate <=> CDP-diacylglycerol. CTP + Phosphatidate <=> Diphosphate + CDP-diacylglycerol (R01799, EC 2.7.7.41). Catalysed by phosphatidate cytidylyltransferase: CDL62_05840, CDL62_12815.
Step 2: CDP-diacylglycerol <=> Phosphatidylserine. CDP-diacylglycerol + L-Serine <=> CMP + Phosphatidylserine (R01800, EC 2.7.8.8). Catalysed by CDP-diacylglycerol---serine O-phosphatidyltransferase: CDL62_05645.
Step 3: Phosphatidylserine <=> Phosphatidylethanolamine. Phosphatidylserine <=> Phosphatidylethanolamine + CO2 (R02055, EC 4.1.1.65). Catalysed by phosphatidylserine decarboxylase: CDL62_05845.

Arginine biosynthesis, ornithine => arginine (module M00844, complete in this genome)
Step 1: Carbamoyl phosphate + L-Ornithine <=> L-Citrulline. Carbamoyl phosphate + L-Ornithine <=> Orthophosphate + L-Citrulline (R01398, EC 2.1.3.3). Catalysed by ornithine carbamoyltransferase: argF (CDL62_18080).
Step 2: L-Citrulline + L-Aspartate <=> N-(L-Arginino)succinate. ATP + L-Citrulline + L-Aspartate <=> AMP + Diphosphate + N-(L-Arginino)succinate (R01954, EC 6.3.4.5). Catalysed by argininosuccinate synthase: CDL62_05620.
Step 3: N-(L-Arginino)succinate <=> L-Arginine + Fumarate. N-(L-Arginino)succinate <=> Fumarate + L-Arginine (R01086, EC 4.3.2.1). Catalysed by argininosuccinate lyase: argH (CDL62_05570).

GDP-Man biosynthesis, Fru-6P => GDP-Man (module M01000, complete in this genome)
Step 1: D-Fructose 6-phosphate <=> D-Mannose 6-phosphate. D-Mannose 6-phosphate <=> D-Fructose 6-phosphate (R00772, EC 5.3.1.8). Catalysed by mannose-6-phosphate isomerase: CDL62_05240.
Step 2: D-Mannose 6-phosphate <=> D-Mannose 1-phosphate (R01818, EC 5.4.2.8). Catalysed by phosphomannomutase: glmM (CDL62_04020).
Step 3: D-Mannose 1-phosphate <=> GDP-mannose. GTP + D-Mannose 1-phosphate <=> Diphosphate + GDP-mannose (R00885, EC 2.7.7.13). Catalysed by mannose-1-phosphate guanylyltransferase: CDL62_09745.
